SRR9275439.asm1 (Gibbons-Lab/2021_microbiome_course_data): Stickland Reaction
Organism: an organism or community that the file does not name
3 reactions and 2 genes.
The model file names no subsystems; reactions are grouped by the subsystem or pathway that their identifiers have in BiGG, VMH, KEGG or MetaCyc, so a group may be only a fragment of its pathway.

- (S)-3-Methyl-2-oxopentanoate + L-Glutamate ⇌ 2-Oxoglutarate + L-Isoleucine in the cytosol. Branched-chain-amino-acid transaminase, encoded by k141_71_4.
- (S)-3-Methyl-2-oxopentanoate + CoA + 4 H+ + NAD+ → CO2 + 2-methylbutanoyl-CoA + NADH in the cytosol. OIVD2E, no gene assigned.
- 3-Methyl-2-oxobutanoate + CoA + Oxidized ferredoxin → CO2 + Reduced ferredoxin + H+ + Isobutyryl-CoA in the cytosol. VOR2bE, encoded by k141_87_50.